One subsystem of EMBL GEMs Enterococcus phoeniculicola ATCC BAA 412, a genome-scale metabolic model of Enterococcus phoeniculicola ATCC BAA 412: 4 reactions.
The model file names no subsystems; reactions are grouped by the subsystem or pathway that their identifiers have in BiGG, VMH, KEGG or MetaCyc, so a group may be only a fragment of its pathway.

1. Galactosyltransferase LPS O antigen biosynthesis
   Undecaprenyl phosphate + UDPgalactose -> UMP + Undecaprenyl-diphosphate-galactose  (cytosol)

2. Rhamnosyl transferase LPS O antigen biosynthesis
   DTDP-L-rhamnose + Undecaprenyl-diphosphate-galactose -> DTDP + H+ + Undecaprenyl-diphosphate-galactose-rhamnose  (cytosol)

3. Mannosyl transferase LPS O antigen biosynthesis
   GDP-D-mannose + Undecaprenyl-diphosphate-galactose-rhamnose -> GDP + H+ + Undecaprenyl-diphosphate-galactose-rhamnose-mannose  (cytosol)

4. Abequosyl transferase LPS O antigen biosynthesis
   Undecaprenyl-diphosphate-galactose-rhamnose-mannose + CDP-abequose -> CDP + H+ + Undecaprenyl diphosphate galactose-rhamnose-mannose-abequose  (cytosol)

Subsystem: Lipopolysaccharide Biosynthesis / Recycling